A KEGG organism pathway
Organism: Sporosarcina psychrophila (Prokaryotes > Bacteria > Bacilli > Sporosarcina)
The steps and any description are KEGG's general ones. This genome's genes are matched to them by orthology.

Reaction sequence 1
1. Pyruvate => (S)-2-Acetolactate. (S)-2-Acetolactate + CO2 <=> 2 Pyruvate (R00226, EC 2.2.1.6). Catalysed by acetolactate synthase I/II/III large subunit: AZE41_17905, AZE41_18105; acetolactate synthase I/III small subunit: AZE41_17900.
2. (S)-2-Acetolactate <=> 3-Hydroxy-3-methyl-2-oxobutanoic acid (R05071, EC 1.1.1.86). Catalysed by ketol-acid reductoisomerase: AZE41_17895.
3. 3-Hydroxy-3-methyl-2-oxobutanoic acid => (R)-2,3-Dihydroxy-3-methylbutanoate. (R)-2,3-Dihydroxy-3-methylbutanoate + NADP+ <=> 3-Hydroxy-3-methyl-2-oxobutanoic acid + NADPH + H+ (R04440, EC 1.1.1.86). Catalysed by ketol-acid reductoisomerase: AZE41_17895.
  Alternative to steps 2-3: (S)-2-Acetolactate => (R)-2,3-Dihydroxy-3-methylbutanoate. (R)-2,3-Dihydroxy-3-methylbutanoate + NADP+ <=> (S)-2-Acetolactate + NADPH + H+ (R04439, EC 1.1.1.86). Catalysed by ketol-acid reductoisomerase: AZE41_17895.
4. (R)-2,3-Dihydroxy-3-methylbutanoate => 3-Methyl-2-oxobutanoic acid. (R)-2,3-Dihydroxy-3-methylbutanoate <=> 3-Methyl-2-oxobutanoic acid + H2O (R04441, EC 4.2.1.9). Catalysed by dihydroxy-acid dehydratase: AZE41_17915.
5. 3-Methyl-2-oxobutanoic acid <=> L-Valine. L-Valine + 2-Oxoglutarate <=> 3-Methyl-2-oxobutanoic acid + L-Glutamate (R01214, EC 2.6.1.42). Catalysed by branched-chain amino acid aminotransferase: AZE41_06275.
6. New starting compound: 2-Oxobutanoate => (S)-2-Aceto-2-hydroxybutanoate. Pyruvate + 2-Oxobutanoate <=> (S)-2-Aceto-2-hydroxybutanoate + CO2 (R08648, EC 2.2.1.6). Catalysed by acetolactate synthase I/II/III large subunit: AZE41_17905, AZE41_18105; acetolactate synthase I/III small subunit: AZE41_17900.
7. (S)-2-Aceto-2-hydroxybutanoate <=> (R)-3-Hydroxy-3-methyl-2-oxopentanoate (R05069, EC 1.1.1.86). Catalysed by ketol-acid reductoisomerase: AZE41_17895.
8. (R)-3-Hydroxy-3-methyl-2-oxopentanoate => (R)-2,3-Dihydroxy-3-methylpentanoate. (R)-2,3-Dihydroxy-3-methylpentanoate + NADP+ <=> (R)-3-Hydroxy-3-methyl-2-oxopentanoate + NADPH + H+ (R05068, EC 1.1.1.86). Catalysed by ketol-acid reductoisomerase: AZE41_17895.
9. (R)-2,3-Dihydroxy-3-methylpentanoate => (S)-3-Methyl-2-oxopentanoic acid. (R)-2,3-Dihydroxy-3-methylpentanoate <=> (S)-3-Methyl-2-oxopentanoic acid + H2O (R05070, EC 4.2.1.9). Catalysed by dihydroxy-acid dehydratase: AZE41_17915.
10. (S)-3-Methyl-2-oxopentanoic acid <=> L-Isoleucine. L-Isoleucine + 2-Oxoglutarate <=> (S)-3-Methyl-2-oxopentanoic acid + L-Glutamate (R02199, EC 2.6.1.42). Catalysed by branched-chain amino acid aminotransferase: AZE41_06275.

Reaction sequence 2
1. Oxaloacetate + Acetyl-CoA => Citrate. Citrate + CoA <=> Acetyl-CoA + H2O + Oxaloacetate (R00351, EC 2.3.3.1, 2.3.3.5). Catalysed by citrate synthase: AZE41_07215, AZE41_17340; 2-methylcitrate synthase: AZE41_07715.
2. Citrate => Isocitrate. Citrate <=> cis-Aconitate + H2O (R01325, EC 4.2.1.3). Catalysed by aconitate hydratase A / 2-methylisocitrate dehydratase: AZE41_11145. Then: Isocitrate <=> cis-Aconitate + H2O (R01900, EC 4.2.1.3). Catalysed by aconitate hydratase A / 2-methylisocitrate dehydratase: AZE41_11145. Alternatively: Citrate <=> Isocitrate (R01324, EC 4.2.1.3). Catalysed by aconitate hydratase A / 2-methylisocitrate dehydratase: AZE41_11145.
3. Isocitrate => 2-Oxoglutarate. Isocitrate + NADP+ <=> Oxalosuccinate + NADPH + H+ (R01899, EC 1.1.1.42). Catalysed by isocitrate dehydrogenase: AZE41_07720. Then: Oxalosuccinate <=> 2-Oxoglutarate + CO2 (R00268, EC 1.1.1.42). Catalysed by isocitrate dehydrogenase: AZE41_07720. Alternatively: Isocitrate + NADP+ <=> 2-Oxoglutarate + CO2 + NADPH + H+ (R00267, EC 1.1.1.42). Catalysed by isocitrate dehydrogenase: AZE41_07720.

Reaction sequence 3
1. L-Glutamate => N-Acetyl-L-glutamate. Acetyl-CoA + L-Glutamate <=> CoA + N-Acetyl-L-glutamate (R00259, EC 2.3.1.1). Catalysed by glutamate N-acetyltransferase / amino-acid N-acetyltransferase: AZE41_05845.
2. N-Acetyl-L-glutamate => N-Acetyl-L-glutamate 5-phosphate. ATP + N-Acetyl-L-glutamate <=> ADP + N-Acetyl-L-glutamate 5-phosphate (R02649, EC 2.7.2.8). Catalysed by acetylglutamate kinase: AZE41_05850.
3. N-Acetyl-L-glutamate 5-phosphate => N-Acetyl-L-glutamate 5-semialdehyde. N-Acetyl-L-glutamate 5-semialdehyde + Orthophosphate + NADP+ <=> N-Acetyl-L-glutamate 5-phosphate + NADPH + H+ (R03443, EC 1.2.1.38). Catalysed by N-acetyl-gamma-glutamyl-phosphate reductase: AZE41_05840.
4. N-Acetyl-L-glutamate 5-semialdehyde => N-Acetylornithine. N-Acetylornithine + 2-Oxoglutarate <=> N-Acetyl-L-glutamate 5-semialdehyde + L-Glutamate (R02283, EC 2.6.1.11). Catalysed by acetylornithine/N-succinyldiaminopimelate aminotransferase: AZE41_05855.
5. N-Acetylornithine => L-Ornithine. N-Acetylornithine + L-Glutamate <=> L-Ornithine + N-Acetyl-L-glutamate (R02282, EC 2.3.1.35). Catalysed by glutamate N-acetyltransferase / amino-acid N-acetyltransferase: AZE41_05845.

Reaction sequence 4
1. 3-Methyl-2-oxobutanoic acid + Acetyl-CoA => alpha-Isopropylmalate. alpha-Isopropylmalate + CoA <=> Acetyl-CoA + 3-Methyl-2-oxobutanoic acid + H2O (R01213, EC 2.3.3.13). Catalysed by 2-isopropylmalate synthase: AZE41_17890.
2. alpha-Isopropylmalate => (2R,3S)-3-Isopropylmalate. alpha-Isopropylmalate <=> 2-Isopropylmaleate + H2O (R03968, EC 4.2.1.33). Catalysed by 3-isopropylmalate/(R)-2-methylmalate dehydratase large subunit: AZE41_17880; 3-isopropylmalate/(R)-2-methylmalate dehydratase small subunit: AZE41_17875. Then: (2R,3S)-3-Isopropylmalate <=> 2-Isopropylmaleate + H2O (R04001, EC 4.2.1.33). Catalysed by 3-isopropylmalate/(R)-2-methylmalate dehydratase large subunit: AZE41_17880; 3-isopropylmalate/(R)-2-methylmalate dehydratase small subunit: AZE41_17875.
3. (2R,3S)-3-Isopropylmalate => 4-Methyl-2-oxopentanoate. (2R,3S)-3-Isopropylmalate + NAD+ <=> (2S)-2-Isopropyl-3-oxosuccinate + NADH + H+ (R04426, EC 1.1.1.85). Catalysed by 3-isopropylmalate dehydrogenase: AZE41_17885. Then: 4-Methyl-2-oxopentanoate + CO2 <=> (2S)-2-Isopropyl-3-oxosuccinate (R01652). Non-enzymatic.

Reaction sequence 5 (genes listed for only part of it)
1. Pyruvate => (R)-2-Methylmalate. Reaction R07399. No gene is listed for this step.
2. (R)-2-Methylmalate => 2-Methylmaleate. (R)-2-Methylmalate <=> 2-Methylmaleate + H2O (R03896, EC 4.2.1.35). Catalysed by 3-isopropylmalate/(R)-2-methylmalate dehydratase large subunit: AZE41_17880; 3-isopropylmalate/(R)-2-methylmalate dehydratase small subunit: AZE41_17875.
3. 2-Methylmaleate => D-erythro-3-Methylmalate. 2-Methylmaleate + H2O <=> D-erythro-3-Methylmalate (R03898, EC 4.2.1.35). Catalysed by 3-isopropylmalate/(R)-2-methylmalate dehydratase large subunit: AZE41_17880; 3-isopropylmalate/(R)-2-methylmalate dehydratase small subunit: AZE41_17875.
4. D-erythro-3-Methylmalate => 2-Oxobutanoate. 2-Oxobutanoate + CO2 + NADH + H+ <=> D-erythro-3-Methylmalate + NAD+ (R00994, EC 1.1.1.85). Catalysed by 3-isopropylmalate dehydrogenase: AZE41_17885.

Further reactions
  L-Aspartate => 4-Phospho-L-aspartate. ATP + L-Aspartate <=> ADP + 4-Phospho-L-aspartate (R00480, EC 2.7.2.4). Catalysed by aspartate kinase: AZE41_08115, AZE41_16165, AZE41_21920.
  4-Phospho-L-aspartate => L-Aspartate 4-semialdehyde. L-Aspartate 4-semialdehyde + Orthophosphate + NADP+ <=> 4-Phospho-L-aspartate + NADPH + H+ (R02291, EC 1.2.1.11). Catalysed by aspartate-semialdehyde dehydrogenase: AZE41_15270.
  Links 2-Oxoglutarate + L-Phenylalanine and L-Glutamate + Phenylpyruvate. L-Phenylalanine + 2-Oxoglutarate <=> Phenylpyruvate + L-Glutamate (R00694, EC 2.6.1.1). Catalysed by aspartate aminotransferase: AZE41_13375.
  Links 2-Oxoglutarate + L-Tyrosine and L-Glutamate + 3-(4-Hydroxyphenyl)pyruvate. L-Tyrosine + 2-Oxoglutarate <=> 3-(4-Hydroxyphenyl)pyruvate + L-Glutamate (R00734, EC 2.6.1.1). Catalysed by aspartate aminotransferase: AZE41_13375.
  2-Oxoglutarate => Succinyl-CoA. 2-Oxoglutarate + CoA + NAD+ <=> Succinyl-CoA + CO2 + NADH + H+ (R08549, EC 1.2.1.105). Catalysed by 2-oxoglutarate dehydrogenase E1 component: AZE41_12150; dihydrolipoyl dehydrogenase: AZE41_12400, AZE41_14005, AZE41_16290; 2-oxoglutarate dehydrogenase E2 component (dihydrolipoamide succinyltransferase): AZE41_12145.
  2-Oxoadipate => Glutaryl-CoA. 2-Oxoadipate + CoA + NAD+ <=> Glutaryl-CoA + CO2 + NADH + H+ (R01933, EC 1.2.1.-). Catalysed by dihydrolipoyl dehydrogenase: AZE41_12400, AZE41_14005, AZE41_16290; 2-oxoglutarate dehydrogenase E2 component (dihydrolipoamide succinyltransferase): AZE41_12145.
  Pyruvate => Acetyl-CoA. Pyruvate + CoA + NAD+ <=> Acetyl-CoA + CO2 + NADH + H+ (R00209, EC 1.2.1.104). Catalysed by pyruvate dehydrogenase E1 component subunit alpha: AZE41_16305; pyruvate dehydrogenase E1 component subunit beta: AZE41_16300; dihydrolipoyl dehydrogenase: AZE41_12400, AZE41_14005, AZE41_16290; pyruvate dehydrogenase E2 component (dihydrolipoyllysine-residue acetyltransferase): AZE41_16295.
  3-Methyl-2-oxobutanoic acid => 2-Methylpropanoyl-CoA. 3-Methyl-2-oxobutanoic acid + CoA + NAD+ <=> 2-Methylpropanoyl-CoA + CO2 + NADH + H+ (R01210, EC 1.2.1.25). Catalysed by 2-oxoisovalerate dehydrogenase E1 component subunit alpha: AZE41_12395, AZE41_14020; 2-oxoisovalerate dehydrogenase E1 component subunit beta: AZE41_12390, AZE41_14015; dihydrolipoyl dehydrogenase: AZE41_12400, AZE41_14005, AZE41_16290; 2-oxoisovalerate dehydrogenase E2 component (dihydrolipoyl transacylase): AZE41_12385, AZE41_14010.
  2-Oxobutanoate <=> (S)-2-Aminobutanoate. (S)-2-Aminobutanoate + 2-Oxoglutarate <=> 2-Oxobutanoate + L-Glutamate (R10991, EC 2.6.1.42). Catalysed by branched-chain amino acid aminotransferase: AZE41_06275.
  (S)-3-Methyl-2-oxopentanoic acid => (S)-2-Methylbutanoyl-CoA. (S)-3-Methyl-2-oxopentanoic acid + CoA + NAD+ <=> (S)-2-Methylbutanoyl-CoA + CO2 + NADH + H+ (R03171, EC 1.2.1.25). Catalysed by 2-oxoisovalerate dehydrogenase E1 component subunit alpha: AZE41_12395, AZE41_14020; 2-oxoisovalerate dehydrogenase E1 component subunit beta: AZE41_12390, AZE41_14015; dihydrolipoyl dehydrogenase: AZE41_12400, AZE41_14005, AZE41_16290; 2-oxoisovalerate dehydrogenase E2 component (dihydrolipoyl transacylase): AZE41_12385, AZE41_14010.
  Oxaloacetate <=> L-Aspartate. L-Aspartate + 2-Oxoglutarate <=> Oxaloacetate + L-Glutamate (R00355, EC 2.6.1.1). Catalysed by aspartate aminotransferase: AZE41_13375.
  alpha-Isopropylmalate => (2R,3S)-3-Isopropylmalate. (2R,3S)-3-Isopropylmalate <=> alpha-Isopropylmalate (R10170, EC 4.2.1.33). Catalysed by 3-isopropylmalate/(R)-2-methylmalate dehydratase large subunit: AZE41_17880; 3-isopropylmalate/(R)-2-methylmalate dehydratase small subunit: AZE41_17875.
  (2R,3S)-3-Isopropylmalate => 4-Methyl-2-oxopentanoate. (2R,3S)-3-Isopropylmalate + NAD+ <=> 4-Methyl-2-oxopentanoate + CO2 + NADH + H+ (R10052, EC 1.1.1.85). Catalysed by 3-isopropylmalate dehydrogenase: AZE41_17885.
  4-Methyl-2-oxopentanoate <=> L-Leucine. L-Leucine + 2-Oxoglutarate <=> 4-Methyl-2-oxopentanoate + L-Glutamate (R01090, EC 2.6.1.42). Catalysed by branched-chain amino acid aminotransferase: AZE41_06275.
  4-Methyl-2-oxopentanoate => 3-Methylbutanoyl-CoA. 4-Methyl-2-oxopentanoate + CoA + NAD+ <=> 3-Methylbutanoyl-CoA + CO2 + NADH + H+ (R01651, EC 1.2.1.25). Catalysed by 2-oxoisovalerate dehydrogenase E1 component subunit alpha: AZE41_12395, AZE41_14020; 2-oxoisovalerate dehydrogenase E1 component subunit beta: AZE41_12390, AZE41_14015; dihydrolipoyl dehydrogenase: AZE41_12400, AZE41_14005, AZE41_16290; 2-oxoisovalerate dehydrogenase E2 component (dihydrolipoyl transacylase): AZE41_12385, AZE41_14010.
  2-(2'-Methylthio)ethylmalic acid <=> 3-(2'-Methylthio)ethylmalic acid (R08620, EC 4.2.1.170). Catalysed by 3-isopropylmalate/(R)-2-methylmalate dehydratase large subunit: AZE41_17880.
  Links 2-Oxo-5-methylthiopentanoic acid and Homomethionine. 2-Oxo-5-methylthiopentanoic acid + L-Amino acid <=> Homomethionine + 2-Oxo acid (R08622, EC 2.6.1.-). Catalysed by branched-chain amino acid aminotransferase: AZE41_06275.
  2-(3'-Methylthio)propylmalic acid <=> 3-(3'-Methylthio)propylmalic acid (R08624, EC 4.2.1.170). Catalysed by 3-isopropylmalate/(R)-2-methylmalate dehydratase large subunit: AZE41_17880.
  Links 2-Oxo-6-methylthiohexanoic acid and Dihomomethionine. 2-Oxo-6-methylthiohexanoic acid + L-Amino acid <=> Dihomomethionine + 2-Oxo acid (R08626, EC 2.6.1.-). Catalysed by branched-chain amino acid aminotransferase: AZE41_06275.
  2-(4'-Methylthio)butylmalic acid <=> 3-(4'-Methylthio)butylmalic acid (R08628, EC 4.2.1.170). Catalysed by 3-isopropylmalate/(R)-2-methylmalate dehydratase large subunit: AZE41_17880.
  2-(5'-Methylthio)pentylmalic acid <=> 3-(5'-Methylthio)pentylmalic acid (R08634, EC 4.2.1.170). Catalysed by 3-isopropylmalate/(R)-2-methylmalate dehydratase large subunit: AZE41_17880.
  2-(6'-Methylthio)hexylmalic acid <=> 3-(6'-Methylthio)hexylmalic acid (R08641, EC 4.2.1.170). Catalysed by 3-isopropylmalate/(R)-2-methylmalate dehydratase large subunit: AZE41_17880.
  2-(7'-Methylthio)heptylmalic acid <=> 3-(7'-Methylthio)heptylmalic acid (R08645, EC 4.2.1.170). Catalysed by 3-isopropylmalate/(R)-2-methylmalate dehydratase large subunit: AZE41_17880.

The pathway described above: 2-Oxocarboxylic acid metabolism - Sporosarcina psychrophila
KEGG pathway spsy01210
Class: Pathway map

Modules complete in this genome
  Valine/isoleucine biosynthesis, pyruvate => valine / 2-oxobutanoate => isoleucine (M00019)
  Ornithine biosynthesis, glutamate => ornithine (M00028)
  Citrate cycle, first carbon oxidation, oxaloacetate => 2-oxoglutarate (M00010)
  Citrate cycle, second carbon oxidation, 2-oxoglutarate => oxaloacetate (M00011)
  Leucine biosynthesis, 2-oxoisovalerate => 2-oxoisocaproate (M00432)
  Pyruvate oxidation, pyruvate => acetyl-CoA (M00307)
